One subsystem of I49 (AGStecher/OMM12-Resource), a genome-scale metabolic model of Limosilactobacillus reuteri: 19 reactions and 1 gene.

- CoA + 3-Oxoadipyl-CoA → Acetyl-CoA + Succinyl-CoA in the cytosol. Succinyl-CoA:acetyl-CoA C-acyltransferase (EC 2.3.1.9, 2.3.1.16), encoded by QQR15524_1. KEGG R00829; MetaNetX MNXR94967.
- Acetyl-CoA + Propionyl-CoA ⇌ CoA + 2-Methylacetoacetyl-CoA in the cytosol. acetyl-CoA:propanoyl-CoA 2-C-acetyltransferase (EC 2.3.1.9, 2.3.1.16), encoded by QQR15524_1. KEGG R00927; MetaNetX MNXR95195.
- Acetyl-CoA + Butyryl-CoA ⇌ CoA + 3-Oxohexanoyl-CoA in the cytosol. butanoyl-CoA:acetyl-CoA C-butanoyltransferase (EC 2.3.1.9, 2.3.1.16), encoded by QQR15524_1. KEGG R01177; MetaNetX MNXR95196.
- Acetyl-CoA + Octanoyl-CoA ⇌ CoA + 3-Oxodecanoyl-CoA in the cytosol. Octanoyl-CoA:acetyl-CoA C-acyltransferase (EC 2.3.1.9, 2.3.1.16), encoded by QQR15524_1. KEGG R03778; MetaNetX MNXR95198.
- Acetyl-CoA + Myristoyl-CoA ⇌ CoA + 3-Oxopalmitoyl-CoA in the cytosol. myristoyl-CoA:acetylCoA C-myristoyltransferase (EC 2.3.1.9, 2.3.1.16), encoded by QQR15524_1. KEGG R03991; MetaNetX MNXR95203.
- Acetyl-CoA + Decanoyl-CoA ⇌ CoA + 3-Oxododecanoyl-CoA in the cytosol. Decanoyl-CoA:acetyl-CoA C-acyltransferase (EC 2.3.1.9, 2.3.1.16), encoded by QQR15524_1. KEGG R04742; MetaNetX MNXR95200.
- Acetyl-CoA + Hexanoyl-CoA ⇌ CoA + 3-Oxooctanoyl-CoA in the cytosol. Hexanoyl-CoA:acetyl-CoA C-acyltransferase (EC 2.3.1.9, 2.3.1.16), encoded by QQR15524_1. KEGG R04747; MetaNetX MNXR109092.
- CoA + Benzoyl acetyl-CoA ⇌ H+ + Acetyl-CoA + Benzoyl-CoA in the cytosol. rxn03796 (EC 2.3.1.9, 2.3.1.16), encoded by QQR15524_1. KEGG R05506; MetaNetX MNXR109642.
- Acetyl-CoA + Acyl-CoA ⇌ CoA + 3-Oxoacyl-CoA in the cytosol. Acyl-CoA:acetyl-CoA C-acyltransferase (EC 2.3.1.9, 2.3.1.16), encoded by QQR15524_1. KEGG R00391; MetaNetX MNXR100928.
- Acetyl-CoA + Lauroyl-CoA ⇌ CoA + 3-Oxotetradecanoyl-CoA in the cytosol. Lauroyl-CoA:acetyl-CoA C-acyltransferase (EC 2.3.1.9, 2.3.1.16), encoded by QQR15524_1. KEGG R03858; MetaNetX MNXR95201.
- Acetyl-CoA + OPC6-CoA ⇌ CoA + 3-Oxo-OPC8-CoA in the cytosol. rxn07681 (EC 2.3.1.9, 2.3.1.16), encoded by QQR15524_1. KEGG R07891; MetaNetX MNXR111474.
- Acetyl-CoA + OPC4-CoA ⇌ CoA + 3-Oxo-OPC6-CoA in the cytosol. rxn07685 (EC 2.3.1.9, 2.3.1.16), encoded by QQR15524_1. KEGG R07895; MetaNetX MNXR111478.
- Acetyl-CoA + (+)-7-Isojasmonic acid CoA ⇌ CoA + 3-Oxo-OPC4-CoA in the cytosol. rxn07689 (EC 2.3.1.9, 2.3.1.16), encoded by QQR15524_1. KEGG R07899; MetaNetX MNXR111482.
- Acetyl-CoA + (4Z,7Z,10Z,13Z,16Z,19Z)-Docosahexaenoyl-CoA ⇌ CoA + (6Z,9Z,12Z,15Z,18Z,21Z)-3-Oxotetracosahexa-6,9,12,15,18,21-enoyl-CoA in the cytosol. rxn07727 (EC 2.3.1.9, 2.3.1.16), encoded by QQR15524_1. KEGG R07937; MetaNetX MNXR111520.
- Acetyl-CoA + (4Z,7Z,10Z,13Z,16Z)-Docosapentaenoyl-CoA ⇌ CoA + (6Z,9Z,12Z,15Z,18Z)-3-Oxotetracosapenta-6,9,12,15,18-enoyl-CoA in the cytosol. rxn07743 (EC 2.3.1.9, 2.3.1.16), encoded by QQR15524_1. KEGG R07953; MetaNetX MNXR111536.
- CoA + 7-Methyl-3-oxo-6-octenoyl-CoA ⇌ Acetyl-CoA + 5-Methylhex-4-enoyl-CoA in the cytosol. 7-methyl-3-oxo-6-octenoyl-CoA:acetyl-CoA C-acyltransferase (EC 2.3.1.9, 2.3.1.16), encoded by QQR15524_1. KEGG R08091; MetaNetX MNXR111670.
- CoA + 5-Methyl-3-oxo-4-hexenoyl-CoA ⇌ H+ + Acetyl-CoA + Dimethylacryloyl-CoA in the cytosol. 3-methylcrotonyl-CoA:acetyl-CoA C-acyltransferase (EC 2.3.1.9, 2.3.1.16), encoded by QQR15524_1. KEGG R08095; MetaNetX MNXR111674.
- CoA + 3alpha,7alpha-Dihydroxy-5beta-24-oxocholestanoyl-CoA → Propionyl-CoA + Chenodeoxyglycocholoyl-CoA in the cytosol. acetyl-CoA C-acyltransferase, putative / 3-ketoacyl-CoA thiolase, putative (EC 2.3.1.9, 2.3.1.16), encoded by QQR15524_1.
- CoA + 3-Oxostearoyl-CoA → H+ + Acetyl-CoA + Palmitoyl-CoA in the cytosol. 3-ketoacyl-CoA thiolase (EC 2.3.1.9, 2.3.1.16), encoded by QQR15524_1.

Subsystem: 10-trans-heptadecenoyl-CoA degradation (MFE-dependent, yeast)